A KEGG organism pathway
Organism: Leifsonia sp. ZF2019 (Prokaryotes > Bacteria > Actinomycetota > Leifsonia)
The steps and any description are KEGG's general ones. This genome's genes are matched to them by orthology.
Only part of this genome's gene assignments is listed here.

Reaction sequence 1 (genes listed for only part of it):
1) D-Fructose 6-phosphate + D-Glyceraldehyde 3-phosphate <=> D-Erythrose 4-phosphate + D-Xylulose 5-phosphate. Reaction R01067.
2) D-Erythrose 4-phosphate + D-Fructose 6-phosphate <=> Sedoheptulose 7-phosphate + D-Glyceraldehyde 3-phosphate. Sedoheptulose 7-phosphate + D-Glyceraldehyde 3-phosphate <=> D-Erythrose 4-phosphate + D-Fructose 6-phosphate (R08575, EC 2.2.1.2). Catalysed by transaldolase: tal (IT072_11285).
3) Sedoheptulose 7-phosphate + D-Glyceraldehyde 3-phosphate <=> D-Ribose 5-phosphate + D-Xylulose 5-phosphate. Reaction R01641.
4) D-Xylulose 5-phosphate <=> D-Ribulose 5-phosphate. D-Ribulose 5-phosphate <=> D-Xylulose 5-phosphate (R01529, EC 5.1.3.1). Catalysed by ribulose-phosphate 3-epimerase: rpe (IT072_11575).
5) D-Ribulose 5-phosphate <=> D-Ribose 5-phosphate. D-Ribose 5-phosphate <=> D-Ribulose 5-phosphate (R01056, EC 5.3.1.6). Catalysed by ribose 5-phosphate isomerase B: IT072_09725.

Reaction sequence 2 (genes listed for only part of it):
1) beta-D-Glucose 6-phosphate => D-Glucono-1,5-lactone 6-phosphate. Reaction R02736 or R10907.
2) D-Glucono-1,5-lactone 6-phosphate => 6-Phospho-D-gluconate. D-Glucono-1,5-lactone 6-phosphate + H2O <=> 6-Phospho-D-gluconate (R02035, EC 3.1.1.31). Catalysed by 6-phosphogluconolactonase: pgl (IT072_11305).
3) 6-Phospho-D-gluconate => D-Ribulose 5-phosphate. 6-Phospho-D-gluconate + NADP+ <=> D-Ribulose 5-phosphate + CO2 + NADPH + H+ (R01528, EC 1.1.1.44). Catalysed by 6-phosphogluconate dehydrogenase: gnd (IT072_00015), gndA (IT072_14140). Alternatively: 6-Phospho-D-gluconate + NAD+ <=> D-Ribulose 5-phosphate + CO2 + NADH + H+ (R10221, EC 1.1.1.343). Catalysed by 6-phosphogluconate dehydrogenase: gnd, gndA.
4) D-Ribulose 5-phosphate <=> D-Xylulose 5-phosphate. Reaction R01529 (rpe), as in step 4 of reaction sequence 1.
5) From the product of step 3: D-Ribulose 5-phosphate <=> D-Ribose 5-phosphate. Reaction R01056 (IT072_09725), as in step 5 of reaction sequence 1.
6) D-Ribose 5-phosphate + D-Xylulose 5-phosphate <=> Sedoheptulose 7-phosphate + D-Glyceraldehyde 3-phosphate. Reaction R01641.
7) Sedoheptulose 7-phosphate + D-Glyceraldehyde 3-phosphate <=> D-Erythrose 4-phosphate + D-Fructose 6-phosphate. Reaction R08575 (tal), as in step 2 of reaction sequence 1.
8) D-Erythrose 4-phosphate + D-Xylulose 5-phosphate <=> D-Fructose 6-phosphate + D-Glyceraldehyde 3-phosphate. Reaction R01067.
9) D-Fructose 6-phosphate <=> alpha-D-Glucose 6-phosphate. Reaction R13199.
10) alpha-D-Glucose 6-phosphate <=> beta-D-Glucose 6-phosphate. Reaction R02739.

Further reactions:
D-Fructose 1,6-bisphosphate => D-Fructose 6-phosphate. D-Fructose 1,6-bisphosphate + H2O <=> D-Fructose 6-phosphate + Orthophosphate (R00762, EC 3.1.3.11). Catalysed by fructose-1,6-bisphosphatase II: glpX (IT072_13365).
2-Deoxy-D-ribose 5-phosphate <=> D-Glyceraldehyde 3-phosphate. 2-Deoxy-D-ribose 5-phosphate <=> D-Glyceraldehyde 3-phosphate + Acetaldehyde (R01066, EC 4.1.2.4). Catalysed by deoxyribose-phosphate aldolase: deoC (IT072_07635), deoC (IT072_19470).

The pathway described above: Pentose phosphate pathway - Leifsonia sp. ZF2019
KEGG pathway leiz00030
Class: Metabolism > Carbohydrate metabolism

The pentose phosphate pathway is a process of glucose turnover that produces NADPH as reducing equivalents and pentoses as essential parts of nucleotides. There are two different phases in the pathway. One is irreversible oxidative phase in which glucose-6P is converted to ribulose-5P by oxidative decarboxylation, and NADPH is generated. The other is reversible non-oxidative phase in which phosphorylated sugars are interconverted to generate xylulose-5P, ribulose-5P, and ribose-5P. Phosphoribosyl pyrophosphate (PRPP) formed from ribose-5P is an activated compound used in the biosynthesis of histidine and purine/pyrimidine nucleotides. This pathway map also shows the Entner-Doudoroff pathway where 6-P-gluconate is dehydrated and then cleaved into pyruvate and glyceraldehyde-3P.

Modules complete in this genome:
Pentose phosphate pathway, non-oxidative phase, fructose-6P => ribose-5P (M00007)
